# Phosphonate and phosphinate metabolism - Proteus mirabilis HI4320
KEGG pathway pmr00440
Organism: Proteus mirabilis HI4320 (Prokaryotes > Bacteria > Enterobacteria > Proteus)
Genes are placed on KEGG's reference pathway by orthology. The organism may not use every step.
Class: Metabolism > Metabolism of other amino acids

[Reactions]
* Phosphonoacetaldehyde => Acetaldehyde. Phosphonoacetaldehyde + H2O <=> Acetaldehyde + Orthophosphate (R00747, EC 3.11.1.1). Catalysed by phosphonoacetaldehyde hydrolase: phnX (PMI3079).
* alpha-D-Ribose 1,2-cyclic phosphate 5-phosphate => D-Ribose 1,5-bisphosphate. alpha-D-Ribose 1,2-cyclic phosphate 5-phosphate + H2O <=> D-Ribose 1,5-bisphosphate (R10205, EC 3.1.4.55). Catalysed by phosphoribosyl 1,2-cyclic phosphate phosphodiesterase: PMI2968.
* alpha-D-Ribose 1,2-cyclic phosphate 5-phosphate => D-Ribose 2,5-bisphosphate. alpha-D-Ribose 1,2-cyclic phosphate 5-phosphate + H2O <=> D-Ribose 2,5-bisphosphate (R10972, EC 3.1.4.57). Catalysed by phosphoribosyl 1,2-cyclic phosphate 1,2-diphosphodiesterase: PMI2225.
* D-Ribose 2,5-bisphosphate => D-Ribose 5-phosphate. D-Ribose 2,5-bisphosphate + H2O <=> D-Ribose 5-phosphate + Orthophosphate (R10973, EC 3.1.4.57). Catalysed by phosphoribosyl 1,2-cyclic phosphate 1,2-diphosphodiesterase: PMI2225.
